AGORA 1.03 Citrobacter amalonaticus Y19: Phenylalanine metabolism
Organism: Citrobacter amalonaticus Y19
13 reactions and 18 genes.

reaction | equation | compartment | EC | gene rule | PMID
DDPA: 3-deoxy-D-arabino-heptulosonate 7-phosphate synthetase | D-Erythrose 4-phosphate + H2O + Phosphoenolpyruvate -> 2-Dehydro-3-deoxy-D-arabino-heptonate 7-phosphate + phosphate | cytosol | 2.5.1.54 | (g.240294.CDS.1875 or g.240294.CDS.4929 or g.240294.CDS.4873) and unknown genes | -
DHQS: 3-dehydroquinate synthase | 2-Dehydro-3-deoxy-D-arabino-heptonate 7-phosphate -> 3-Dehydroquinate + phosphate | cytosol | 4.2.3.4 | g.240294.CDS.549 | -
DHQTi: 3-dehydroquinate dehydratase, irreversible | 3-Dehydroquinate -> 3-Dehydroshikimate + H2O | cytosol | 4.2.1.10 | g.240294.CDS.1957 | -
SHK3Dr: shikimate dehydrogenase | 3-Dehydroshikimate + H+ + NADPH <-> NADP+ + Shikimate | cytosol | 1.1.1.25, 1.1.1.282 | g.240294.CDS.1773 or g.240294.CDS.1315 or g.240294.CDS.4786 | -
SHKK: shikimate kinase | ATP + Shikimate -> ADP + H+ + Shikimate 5-phosphate | cytosol | 2.7.1.71 | g.240294.CDS.421 or g.240294.CDS.4320 | -
PSCVT: 3-phosphoshikimate 1-carboxyvinyltransferase | Phosphoenolpyruvate + Shikimate 5-phosphate <-> 5-O-(1-Carboxyvinyl)-3-phosphoshikimate + phosphate | cytosol | 2.5.1.19 | g.240294.CDS.2703 | -
CHORS: chorismate synthase | 5-O-(1-Carboxyvinyl)-3-phosphoshikimate -> chorismate + phosphate | cytosol | 4.2.3.5 | g.240294.CDS.4884 | -
CHORM: chorismate mutase | chorismate -> Prephenate | cytosol | 5.4.99.5 | - | -
LARGNAT: L-arogenate:2-oxoglutarate aminotransferase | L-Arogenate + Oxaloacetate <-> L-aspartate(1-) + Prephenate | cytosol | - | g.240294.CDS.829 or g.240294.CDS.1253 | -
PPNDH: prephenate dehydratase | H+ + Prephenate -> CO2 + H2O + keto-phenylpyruvate | cytosol | 4.2.1.51, 4.2.1.91 | g.240294.CDS.4545 | -
PHETA1: Phenylalanine Transaminase | 2-Oxoglutarate + L-phenylalanine <-> L-glutamate(1-) + keto-phenylpyruvate | cytosol | 2.6.1.1, 2.6.1.5, 2.6.1.57 | g.240294.CDS.829 or (unknown gene and g.240294.CDS.3271) | -
PHYCBOXL: L-Phenylalanine Carboxy-Lyase | H+ + L-phenylalanine -> CO2 + 2-phenylethanaminium | cytosol | 4.1.1.28, 4.1.1.53 | g.240294.CDS.1751 | -
QUIDH: Quinate:pyrroloquinoline-quinone 5-oxidoreductase | Pyrroloquinoline-quinone + Quinate -> 3-Dehydroquinate + Reduced pyrroloquinoline-quinone | cytosol | 1.1.5.8, 1.1.99.25 | g.240294.CDS.4342 | -

Genes: g.240294.CDS.4884, g.240294.CDS.1875, g.240294.CDS.4929, g.240294.CDS.4873, g.240294.CDS.549, g.240294.CDS.1957, g.240294.CDS.829, g.240294.CDS.1253, g.240294.CDS.3271, g.240294.CDS.1751, g.240294.CDS.4545, g.240294.CDS.2703, g.240294.CDS.4342, g.240294.CDS.1773, g.240294.CDS.1315, g.240294.CDS.4786, g.240294.CDS.421, g.240294.CDS.4320